# Acarbose and validamycin biosynthesis - Escherichia coli O145:H28 RM13516 (EHEC)
KEGG pathway ecoh00525
Organism: Escherichia coli O145:H28 RM13516 (EHEC) (Prokaryotes > Bacteria > Enterobacteria > Escherichia)
Projected from a reference pathway through KEGG orthologs, so not all of it need apply to this organism.
Class: Metabolism > Biosynthesis of other secondary metabolites

[Reactions]
* D-Glucose 1-phosphate => dTDP-glucose. dTTP + D-Glucose 1-phosphate <=> Diphosphate + dTDP-glucose (R02328, EC 2.7.7.24). Catalysed by glucose-1-phosphate thymidylyltransferase: rffH (ECRM13516_4634).
* dTDP-glucose => dTDP-4-oxo-6-deoxy-D-glucose. dTDP-glucose <=> dTDP-4-oxo-6-deoxy-D-glucose + H2O (R06513, EC 4.2.1.46). Catalysed by dTDP-glucose 4,6-dehydratase: rffG (ECRM13516_4633).
